Threonine and Lysine Metabolism in Komagataella phaffii GS115
Subsystem of P. pastoris model iMT1026 v3 (27410/group-assignment-2021-group-8-malonic-acid-in-k-phaffii), a genome-scale metabolic model of Komagataella phaffii GS115. It holds 30 reactions and 20 genes.

reaction | equation | compartment | EC | gene rule | PMID
4-Hydroxy-L-threonine synthase | H2O + O-Phospho-4-hydroxy-L-threonine => Phosphate + 4-Hydroxy-L-threonine | cytosol | 4.2.3, 4.2.3.1 | PAS_chr2-1_0269 | -
L-allo-threonine dehydrogenase | NADP + L-Allo-threonine <=> H+ + NADPH + L-2-Amino-3-oxobutanoate | cytosol | 1.1.1.381 | PAS_chr3_0349 | -
L-2-amino-3-oxobutanoate decarboxylation (spontaneous) | H+ + L-2-Amino-3-oxobutanoate => CO2 + Aminoacetone | cytosol | 1.1.1.381 | - | -
L-allo-Threonine Aldolase | L-Allo-threonine => Glycine + Acetaldehyde | cytosol | 4.1.2.5 | PAS_chr4_0112 | -
L-threonine deaminase, mitochondrial | L-Threonine => Ammonium + 2-Oxobutanoate | mitochondria | 4.3.1.19 | PAS_chr1-4_0243 | -
histone-lysine N-methyltransferase, nuclear | S-Adenosyl-L-methionine + Protein lysine => S-Adenosyl-L-homocysteine + Protein N6-methyl-L-lysine | cytosol | 2.1.1.43, 2.1.1.59, 2.1.1.60 | PAS_chr1-4_0287 or PAS_chr2-2_0494 or PAS_chr3_1133 | -
histone-lysine N-methyltransferase, nuclear | S-Adenosyl-L-methionine + Protein N6-methyl-L-lysine => S-Adenosyl-L-homocysteine + Protein N6,N6-dimethyl-L-lysine | cytosol | 2.1.1.43 | PAS_chr2-2_0494 or PAS_chr3_1133 | -
histone-lysine N-methyltransferase, nuclear | S-Adenosyl-L-methionine + Protein N6,N6-dimethyl-L-lysine => S-Adenosyl-L-homocysteine + Protein N6,N6,N6-trimethyl-L-lysine | cytosol | 2.1.1.43 | PAS_chr2-2_0494 or PAS_chr3_1133 | -
Hydrolases | 2 H2O + Protein N6,N6,N6-trimethyl-L-lysine => N6,N6,N6-Trimethyl-L-lysine + 2 Protein | cytosol | 3.4.-.- | PAS_chr1-4_0187 or PAS_chr4_0874 | -
trimethyllysine dioxygenase | 2-Oxoglutarate + Oxygen + N6,N6,N6-Trimethyl-L-lysine => H+ + CO2 + Succinate + 3-Hydroxy-N6,N6,N6-trimethyl-L-lysine | cytosol | 1.14.11.8 | - | -
glycine hydroxymethyltransferase | H+ + 3-Hydroxy-N6,N6,N6-trimethyl-L-lysine => Glycine + 4-Trimethylammoniobutanal | cytosol | 4.1.2.- | - | -
4-trimethylaminobutyraldehyde dehydrogenase | H2O + NAD+ + 4-Trimethylammoniobutanal => 2 H+ + NADH + 4-Trimethylammoniobutanoate | cytosol | 1.2.1.3 | - | -
4-Trimethylammoniobutanoate,2-oxoglutarate:oxygen oxidoreductase (3-hydroxylating) | 2-Oxoglutarate + Oxygen + 4-Trimethylammoniobutanoate => CO2 + Succinate + Carnitine | cytosol | 1.14.11.1 | PAS_chr1-1_0127 or PAS_chr1-4_0675 | -
2-oxoadipate dehydrogenase complex | NAD+ + CoA + 2-Oxoadipate => CO2 + NADH + Glutaryl-CoA | cytosol | 1.2.4.2, 1.8.1.4, 2.3.1.61 | PAS_chr2-1_0089 or PAS_chr1-3_0094 | -
glutaryl-CoA dehydrogenase (citosol) | NAD+ + Glutaryl-CoA => CO2 + NADH + Crotonoyl-CoA | cytosol | 1.3.99.7 | - | -
3-hydroxyacyl-CoA dehydratase (3-hydroxybutanoyl-CoA) | H2O + Crotonoyl-CoA => (S)-3-Hydroxybutanoyl-CoA | cytosol | 4.2.1.17 | - | -
3-hydroxyacyl-CoA dehydrogenase (acetoacetyl-CoA) | NAD+ + (S)-3-Hydroxybutanoyl-CoA => H+ + NADH + Acetoacetyl-CoA | cytosol | 1.1.1.35 | - | -
2-aminoadipate transaminase | L-Glutamate + 2-Oxoadipate <=> 2-Oxoglutarate + L-2-Aminoadipate | cytosol | 2.6.1.39 | PAS_chr1-4_0608 | -
L-aminoadipate-semialdehyde dehydrogenase (NADH) | H+ + ATP + NADH + L-2-Aminoadipate => Diphosphate + NAD+ + AMP + L-2-Aminoadipate 6-semialdehyde | cytosol | 1.2.1.31 | PAS_chr1-4_0153 | -
L-aminoadipate-semialdehyde dehydrogenase (NADH) | H2O + NAD+ + L-2-Aminoadipate 6-semialdehyde => 2 H+ + NADH + L-2-Aminoadipate | cytosol | 1.2.1.31 | PAS_chr1-4_0153 | -
L-aminoadipate-semialdehyde dehydrogenase (NADPH) | H+ + ATP + NADPH + L-2-Aminoadipate => Diphosphate + AMP + NADP + L-2-Aminoadipate 6-semialdehyde | cytosol | 1.2.1.31 | PAS_chr1-4_0153 | -
saccharopine dehydrogenase (NADP, L-glutamate forming) | H+ + L-Glutamate + NADPH + L-2-Aminoadipate 6-semialdehyde <=> H2O + NADP + L-Saccharopine | cytosol | 1.5.1.10 | PAS_chr3_0528 | -
saccharopine dehydrogenase (NAD, L-lysine forming) | H2O + NAD+ + L-Saccharopine <=> H+ + 2-Oxoglutarate + NADH + L-Lysine | cytosol | 1.5.1.7 | PAS_chr1-1_0447 | -
2-methylcitrate dehydratase, mitochondrial | Homocitrate <=> H2O + But-1-ene-1,2,4-tricarboxylate | mitochondria | 4.2.1.36 | PAS_chr4_0795 | -
homoacontinate hydratase, mitochondrial | H2O + But-1-ene-1,2,4-tricarboxylate <=> Homoisocitrate | mitochondria | 4.2.1.36 | PAS_chr4_0795 | -
homoisocitrate dehydrogenase | NAD+ + Homoisocitrate <=> H+ + NADH + Oxaloglutarate | mitochondria | 1.1.1.155 | PAS_chr2-2_0168 | -
non-enzymatic reaction | H+ + Oxaloglutarate <=> CO2 + 2-Oxoadipate | mitochondria | 1.1.1.286, 1.1.1.87 | - | -
threonine synthase | H2O + O-Phospho-L-homoserine => Phosphate + L-Threonine | cytosol | 4.2.3.1 | PAS_chr2-1_0269 | -
Threonine aldolase | L-Threonine => Glycine + Acetaldehyde | cytosol | 4.1.2.5 | PAS_chr4_0112 | -
L-threonine deaminase | L-Threonine => Ammonium + 2-Oxobutanoate | cytosol | 4.3.1.19 | PAS_chr1-4_0243 or PAS_chr2-2_0408 | -

Genes: PAS_chr1-4_0153, PAS_chr2-1_0269, PAS_chr3_0349, PAS_chr2-2_0168, PAS_chr4_0112, PAS_chr1-4_0243, PAS_chr1-1_0127, PAS_chr1-4_0675, PAS_chr1-4_0287, PAS_chr2-2_0494, PAS_chr3_1133, PAS_chr2-1_0089, PAS_chr1-3_0094, PAS_chr1-4_0187, PAS_chr4_0874, PAS_chr1-4_0608, PAS_chr4_0795, PAS_chr3_0528, PAS_chr1-1_0447, PAS_chr2-2_0408